Cardiolipin Biosynthesis CL(14:0/16:0/18:0/22:0) (PW009014)

Organism: Saccharomyces cerevisiae S288C
Source: YMDB

Proteins:
Probable 1-acyl-sn-glycerol-3-phosphate acyltransferase (SLC1, YDL052C, P33333); Glycerol-3-phosphate O-acyltransferase 1 (GPT1, YBL011W, P32784); Glycerol-3-phosphate O-acyltransferase 2 (GPT2, YKR067W, P36148); Lysophospholipid acyltransferase (ALE1, YOR175C, Q08548); CDP-diacylglycerol--glycerol-3-phosphate 3-phosphatidyltransferase (PGS1, YCL004W, P25578); Phosphatidate cytidylyltransferase (CDS1, YBR029C, P38221); Cardiolipin synthase (CRD1, YDL142C, Q07560); Lipase 5 (TGL5, YOR081C, Q12043); Lipase 4 (TGL4, YKR089C, P36165); Phosphatidylglycerophosphatase GEP4, mitochondrial (GEP4, YHR100C, P38812); Taz1p (N1NWI7); Cld1p (N1P9W4); Mitochondrial distribution and morphology protein 35 (MDM35, YKL053C-A, O60200); Mitochondrial distribution and morphology protein 10 (MDM10, YAL010C, P18409); Maintenance of mitochondrial morphology protein 1 (MMM1, YLL006W, P41800); Mitochondrial distribution and morphology protein 34 (MDM34, YGL219C, P53083); Phosphatidate cytidylyltransferase, mitochondrial (TAM41, YGR046W, P53230); Protein UPS1, mitochondrial (UPS1, YLR193C, Q05776); Lysophosphatidic acid:oleoyl-CoA acyltransferase 1 (LOA1, YPR139C, Q06508); Mitochondrial distribution and morphology protein 12 (MDM12, YOL009C, Q92328)

Metabolites:
Coenzyme A; Glycerol 3-phosphate; Pyrophosphate; LPA(16:0/0:0); Cytidine triphosphate; Palmityl-CoA; Dihydroxyacetone phosphate; Cytidine monophosphate; NADPH; NADP; hexadec-2-enoyl-CoA; palmitoyl-CoA; hydron; water; phosphate; PA(16:0/16:1(9Z)); CL(14:0/16:0/18:0/22:0); 1-MLCL(0:0/16:0/18:0/22:0); 2-MLCL(16:0/18:0/22:0/0:0); CDP-DG(14:0/16:0); CDP-DG(18:0/22:0); PA(14:0/16:0); PGP(14:0/16:0); PG(14:0/16:0); Glycerone phosphate

Reactions of these enzymes among the pathway's metabolites:
1. PA(14:0/16:0) + Hydrogen Ion + Cytidine triphosphate => Pyrophosphate + CDP-DG(14:0/16:0); enzyme: Phosphatidate cytidylyltransferase (CDS1), Phosphatidate cytidylyltransferase, mitochondrial (TAM41)
2. CDP-DG(14:0/16:0) + Glycerol 3-phosphate => PGP(14:0/16:0) + Hydrogen Ion + Cytidine monophosphate; enzyme: CDP-diacylglycerol--glycerol-3-phosphate 3-phosphatidyltransferase (PGS1)
3. PGP(14:0/16:0) + Water => Phosphate + PG(14:0/16:0); enzyme: Phosphatidylglycerophosphatase GEP4, mitochondrial (GEP4)
4. PG(14:0/16:0) + CDP-DG(18:0/22:0) => Cytidine monophosphate + Hydrogen Ion + CL(14:0/16:0/18:0/22:0); enzyme: Cardiolipin synthase (CRD1)
5. CL(14:0/16:0/18:0/22:0) => 1-MLCL(0:0/16:0/18:0/22:0); enzyme: Cld1p (N1P9W4)
6. 2-MLCL(16:0/18:0/22:0/0:0) => CL(14:0/16:0/18:0/22:0); enzyme: Taz1p (N1NWI7)